De Novo Triacylglycerol Biosynthesis TG(8:0/a-13:0/17:0) (SMP0037378, PW038281)

Organism: Homo sapiens
Category: Metabolite Pathway / Metabolic

Description:
A triglyceride (TG, triacylglycerol, TAG, or triacylglyceride) is an ester derived from glycerol and three fatty acids. Triglycerides are the main constituents of body fat in humans and other animals, as well as vegetable fat. They are also present in the blood to enable the bidirectional transference of adipose fat and blood glucose from the liver, and are a major component of human skin oils. (Wikipedia) De novo biosynthesis of triglycerides is also known as the phosphatidic acid pathway, and it is mainly associated with the liver and adipose tissue. All membrane-localized enzymes are coloured dark green in the image. First, dihydroxyacetone phosphate (or glycerone phosphate) from glycolysis is used by the cytosolic enzyme glycerol-3-phosphate dehydrogenase [NAD(+)] to synthesize sn-glycerol 3-phosphate. Second, the mitochondrial outer membrane enzyme glycerol-3-phosphate acyltransferase esterifies an acyl-group to the sn-1 position of sn-glycerol 3-phosphate to form 1-acyl-sn-glycerol 3-phosphate (lysophosphatidic acid or LPA). The next three steps are localized to the endoplasmic reticulum membrane. The enzyme 1-acyl-sn-glycerol-3-phosphate acyltransferase converts LPA into phosphatidic acid (1,2-diacyl-sn-glycerol 3-phosphate) by esterifying an acyl-group to the sn-2 position of the glycerol backbone. Next, magnesium-dependent phosphatidate phosphatase catalyzes the conversion of phosphatidic acid into diacylglycerol. Last, the enzyme diacylglycerol O-acyltransferase synthesizes triacylglycerol from diacylglycerol and a fatty acyl-CoA.

Proteins:
Glycerol-3-phosphate acyltransferase 1, mitochondrial (GPAM, Q9HCL2); Glycerol-3-phosphate dehydrogenase [NAD(+)], cytoplasmic (GPD1, P21695); 1-acyl-sn-glycerol-3-phosphate acyltransferase alpha (AGPAT1, Q99943); Diacylglycerol O-acyltransferase 1 (DGAT1, O75907); Phosphatidate phosphatase LPIN1 (LPIN1, Q14693)

Metabolites:
Anteisotridecanoyl-CoA; Coenzyme A; DG(8:0/a-13:0/0:0); Dihydroxyacetone phosphate; Glycerol 3-phosphate; Heptadecanoyl-CoA; Hydrogen Ion; LPA(8:0/0:0); NAD; NADH; Octanoyl-CoA; PA(8:0/a-13:0); Phosphate; TG(8:0/a-13:0/17:0); Water

Steps:
1. NADH + Dihydroxyacetone phosphate + Hydrogen Ion => NAD + Glycerol 3-phosphate; catalyst: Glycerol-3-phosphate dehydrogenase [NAD(+)], cytoplasmic (GPD1)
2. Octanoyl-CoA + Glycerol 3-phosphate => Coenzyme A + LPA(8:0/0:0); catalyst: Glycerol-3-phosphate acyltransferase 1, mitochondrial (GPAM)
3. LPA(8:0/0:0) + Anteisotridecanoyl-CoA => Coenzyme A + PA(8:0/a-13:0); catalyst: 1-acyl-sn-glycerol-3-phosphate acyltransferase alpha (AGPAT1)
4. Water + PA(8:0/a-13:0) => DG(8:0/a-13:0/0:0) + Phosphate; catalyst: Phosphatidate phosphatase LPIN1 (LPIN1)
5. Heptadecanoyl-CoA + DG(8:0/a-13:0/0:0) => Coenzyme A + TG(8:0/a-13:0/17:0); catalyst: Diacylglycerol O-acyltransferase 1 (DGAT1)

Linked pathways:
Glycolysis via Dihydroxyacetone phosphate

References:
PMID 18238778, PMID 21873652, PMID 16214399, PMID 8944226, PMID 24549054, PMID 7772607, PMID 14702039, PMID 17974005